One subsystem of ecYeastGEM_Osm (SysBioChalmers/workshops), a genome-scale metabolic model of Saccharomyces cerevisiae S288C: 31 reactions and 12 genes.

1. aldehyde dehydrogenase (acetaldehyde, NADP) (No1)
   acetaldehyde + H2O + NADP(+) + 1.2626e-05 prot_P54115 → acetate + 2 H+ + NADPH  (cytoplasm)
   Genes: ALD6 [YPL061W]

2. aldehyde dehydrogenase (acetylaldehyde, NAD) (No1)
   acetaldehyde [mitochondrion] + H2O [mitochondrion] + NAD [mitochondrion] + 7.7375e-06 prot_P46367 [cytoplasm] → acetate [mitochondrion] + 2 H+ [mitochondrion] + NADH [mitochondrion]
   Genes: ALD4 [YOR374W]

3. aldehyde dehydrogenase (acetylaldehyde, NADP) (arm)
   acetaldehyde + H2O + NADP(+) → pmet_r_0175  (mitochondrion)
   Genes: ALD5 [YER073W] or ALD4 [YOR374W]

4. aldehyde dehydrogenase (acetylaldehyde, NADP) (No1)
   pmet_r_0175 [mitochondrion] + 7.7375e-06 prot_P40047 [cytoplasm] → acetate [mitochondrion] + 2 H+ [mitochondrion] + NADPH [mitochondrion]
   Genes: ALD5 [YER073W]

5. aldehyde dehydrogenase (acetylaldehyde, NADP) (No2)
   7.7375e-06 prot_P46367 [cytoplasm] + pmet_r_0175 [mitochondrion] → acetate [mitochondrion] + 2 H+ [mitochondrion] + NADPH [mitochondrion]
   Genes: ALD4 [YOR374W]

6. aldehyde dehydrogenase (indole-3-acetaldehyde, NAD) (No1)
   H2O [mitochondrion] + indol-3-ylacetaldehyde [mitochondrion] + NAD [mitochondrion] + 3.9085e-06 prot_P46367 [cytoplasm] → 2 H+ [mitochondrion] + indole-3-acetate [mitochondrion] + NADH [mitochondrion]
   Genes: ALD4 [YOR374W]

7. aldehyde dehydrogenase (indole-3-acetaldehyde, NADP) (No1)
   H2O + indol-3-ylacetaldehyde + NADP(+) + 1.2626e-05 prot_P54115 → 2 H+ + indole-3-acetate + NADPH  (cytoplasm)
   Genes: ALD6 [YPL061W]

8. aldehyde dehydrogenase (indole-3-acetaldehyde, NADP) (arm)
   H2O + indol-3-ylacetaldehyde + NADP(+) → pmet_r_0178  (mitochondrion)
   Genes: ALD5 [YER073W] or ALD4 [YOR374W]

9. aldehyde dehydrogenase (indole-3-acetaldehyde, NADP) (No1)
   3.9085e-06 prot_P40047 [cytoplasm] + pmet_r_0178 [mitochondrion] → 2 H+ [mitochondrion] + indole-3-acetate [mitochondrion] + NADPH [mitochondrion]
   Genes: ALD5 [YER073W]

10. aldehyde dehydrogenase (indole-3-acetaldehyde, NADP) (No2)
   3.9085e-06 prot_P46367 [cytoplasm] + pmet_r_0178 [mitochondrion] → 2 H+ [mitochondrion] + indole-3-acetate [mitochondrion] + NADPH [mitochondrion]
   Genes: ALD4 [YOR374W]

11. aldehyde dehydrogenase (phenylacetaldehyde, NAD) (arm)
   H2O + NAD + phenylacetaldehyde → pmet_r_0185  (cytoplasm)
   Genes: ALD3 [YMR169C] or ALD2 [YMR170C]

12. aldehyde dehydrogenase (phenylacetaldehyde, NAD) (No1)
   5.5556e-06 prot_P54114 + pmet_r_0185 → 2 H+ + NADH + phenylacetic acid  (cytoplasm)
   Genes: ALD3 [YMR169C]

13. aldehyde dehydrogenase (phenylacetaldehyde, NAD) (No2)
   8.7627e-06 prot_P47771 + pmet_r_0185 → 2 H+ + NADH + phenylacetic acid  (cytoplasm)
   Genes: ALD2 [YMR170C]

14. Aminobutyraldehyde dehydrogenase (No1)
   4-aminobutanal [mitochondrion] + H2O [mitochondrion] + NAD [mitochondrion] + 3.9085e-06 prot_P46367 [cytoplasm] → gamma-aminobutyrate [mitochondrion] + 2 H+ [mitochondrion] + NADH [mitochondrion]
   Genes: ALD4 [YOR374W]

15. poylamine oxidase (No1)
   H2O + N(1)-acetylspermine + oxygen + 7.1225e-06 prot_P50264 → 3-aminopropanal + hydrogen peroxide + N(1)-acetylspermidine  (cytoplasm)
   Genes: FMS1 [YMR020W]

16. aldehyde dehydrogenase (3-aminopropanal, NAD) (arm)
   3-aminopropanal + H2O + NAD → pmet_r_0172  (cytoplasm)
   Genes: HFD1 [YMR110C] or ALD3 [YMR169C] or ALD2 [YMR170C]

17. aldehyde dehydrogenase (3-aminopropanal, NAD) (No1)
   pmet_r_0172 + 4.1152e-06 prot_Q04458 → beta-alanine + 2 H+ + NADH  (cytoplasm)
   Genes: HFD1 [YMR110C]

18. pantothenate synthase (No1)
   (R)-pantoate + ATP + beta-alanine + 0.0017361 prot_P40459 → (R)-pantothenate + AMP + diphosphate + H+  (cytoplasm)
   Genes: PAN6 [YIL145C]

19. aldehyde dehydrogenase (3-aminopropanal, NAD) (No2)
   pmet_r_0172 + 4.1152e-06 prot_P54114 → beta-alanine + 2 H+ + NADH  (cytoplasm)
   Genes: ALD3 [YMR169C]

20. aldehyde dehydrogenase (3-aminopropanal, NAD) (No3)
   pmet_r_0172 + 8.7627e-06 prot_P47771 → beta-alanine + 2 H+ + NADH  (cytoplasm)
   Genes: ALD2 [YMR170C]

21. polyamine oxidase (No1)
   H2O + N(1)-acetylspermidine + oxygen + 7.1225e-06 prot_P50264 → 3-aminopropanal + hydrogen peroxide + N-acetylputrescine  (cytoplasm)
   Genes: FMS1 [YMR020W]

22. spermidine synthase (No1)
   putrescine + S-adenosylmethioninamine + 0.0001462 prot_Q12074 → 5'-S-methyl-5'-thioadenosine + H+ + spermidine  (cytoplasm)
   Genes: SPE3 [YPR069C]

23. spermine synthase (No1)
   S-adenosylmethioninamine + spermidine + 8.6806e-06 prot_Q12455 → 5'-S-methyl-5'-thioadenosine + H+ + spermine  (cytoplasm)
   Genes: SPE4 [YLR146C]

24. poylamine oxidase (No1)
   H2O + oxygen + spermine + 7.1225e-06 prot_P50264 → 3-aminopropanal + hydrogen peroxide + spermidine  (cytoplasm)
   Genes: FMS1 [YMR020W]

25. acetaldehyde dehydrogenase (arm)
   acetaldehyde + H2O + NAD → pmet_r_2116  (cytoplasm)
   Genes: HFD1 [YMR110C] or ALD2 [YMR170C] or ALD5 [YER073W] or ALD4 [YOR374W]

26. acetaldehyde dehydrogenase (No1)
   1.41e-05 prot_Q04458 + pmet_r_2116 → acetate + H+ + NADH  (cytoplasm)
   Genes: HFD1 [YMR110C]

27. acetaldehyde dehydrogenase (No2)
   8.7627e-06 prot_P47771 + pmet_r_2116 → acetate + H+ + NADH  (cytoplasm)
   Genes: ALD2 [YMR170C]

28. acetaldehyde dehydrogenase (No3)
   7.7375e-06 prot_P40047 + pmet_r_2116 → acetate + H+ + NADH  (cytoplasm)
   Genes: ALD5 [YER073W]

29. acetaldehyde dehydrogenase (No4)
   7.7375e-06 prot_P46367 + pmet_r_2116 → acetate + H+ + NADH  (cytoplasm)
   Genes: ALD4 [YOR374W]

30. 4-aminobutyrate transaminase (No1)
   2-oxoglutarate + gamma-aminobutyrate + 1.8038e-05 prot_P17649 → L-glutamate + succinic semialdehyde  (cytoplasm)
   Genes: UGA1 [YGR019W]

31. glutamate decarboxylase (No1)
   H+ + L-glutamate + 4.6874e-06 prot_Q04792 → CO2 + gamma-aminobutyrate  (cytoplasm)
   Genes: GAD1 [YMR250W]

Subsystem: beta-Alanine metabolism